Citric acid cycle in Acinetobacter baumannii AB 2008 15 45
Subsystem of AGORA2 Acinetobacter baumannii AB 2008 15 45, a genome-scale metabolic model of Acinetobacter baumannii AB 2008 15 45, version 2.01. It holds 21 reactions and 23 genes.

1. succinate dehyrdogenase (SUCD4), EC 1.3.99.1
   Flavin adenine dinucleotide reduced + Ubiquinone-8 ⇌ Flavin adenine dinucleotide oxidized + Ubiquinol-8  (cytosol)
   Genes: (B752_RS0111975 and B752_RS0111980) or B752_RS0111990 or B752_RS0111985
   MetaNetX MNXR84240

2. 3-Carboxy-1-hydroxypropyl-ThPP:lipoamide (3CARLPDH), EC 1.2.4.2
   3-Carboxy-1-hydroxypropyl-ThPP + lipoamide ⇌ S-Succinyldihydrolipoamide + Thiamine diphosphate  (cytosol)
   Genes: 1221256.3.2300_13.peg or 1221256.3.2301_12.peg or 1221256.3.2302_11.peg
   MetaNetX MNXR79613

3. 2-oxoglutarate dehydrogenase (r0163c), EC 1.2.4.2
   2-Oxoglutarate + proton + Thiamine diphosphate → 3-Carboxy-1-hydroxypropyl-ThPP + Carbon dioxide  (cytosol)
   Genes: 1221256.3.2300_13.peg or 1221256.3.2301_12.peg or 1221256.3.2302_11.peg
   MetaNetX MNXR70375

4. aconitase (half-reaction A, Citrate hydro-lyase) (ACONTa), EC 4.2.1.3
   Citrate ⇌ cis-Aconitate + Water  (cytosol)
   Genes: B752_RS0110570 or (B752_RS0110570 and B752_RS0101715)
   MetaNetX MNXR443

5. aconitase (half-reaction B, Isocitrate hydro-lyase) (ACONTb), EC 4.2.1.3
   cis-Aconitate + Water ⇌ Isocitrate  (cytosol)
   Genes: B752_RS0110570 or (B752_RS0110570 and B752_RS0101715)
   MetaNetX MNXR30609

6. Isocitrate Dehydrogenase (NADP) (ICDHy), EC 1.1.1.42
   Isocitrate + Nicotinamide adenine dinucleotide phosphate → 2-Oxoglutarate + Carbon dioxide + Nicotinamide adenine dinucleotide phosphate - reduced  (cytosol)
   Genes: 1221256.3.1198_10.peg or 1221256.3.1198_10.peg or 1221256.3.1200_7.peg

7. Isocitrate lyase (ICL), EC 4.1.3.1
   Isocitrate → glyoxylate + Succinate  (cytosol)
   Genes: 1221256.3.1507_41.peg
   MetaNetX MNXR31733

8. succinate dehydrogenase (SUCD1i)
   Flavin adenine dinucleotide oxidized + Succinate → Flavin adenine dinucleotide reduced + Fumarate  (cytosol)

9. fumarate reductase (FRD7), EC 1.3.99.1
   Fumarate + Ubiquinol-8 → Ubiquinone-8 + Succinate  (cytosol)

10. succinate dehydrogenase (irreversible) (SUCDi), EC 1.3.5.2
   Ubiquinone-8 + Succinate → Fumarate + Ubiquinol-8  (cytosol)
   Genes: 1221256.3.2306_33.peg or 1221256.3.2307_29.peg
   MetaNetX MNXR69008

11. Fumarase (FUM), EC 4.2.1.2
   Fumarate + Water ⇌ L-malate  (cytosol)
   Genes: 1221256.3.244_34.peg or 1221256.3.2559_36.peg
   Rhea 12463; KEGG R01082; MetaNetX MNXR99705

12. (S)-Malate:FAD oxidoreductase, irreversible (MALFADOi)
   Flavin adenine dinucleotide oxidized + L-malate → Flavin adenine dinucleotide reduced + Oxaloacetate  (cytosol)
   Genes: B752_RS0108320

13. citrate synthase (CS), EC 2.3.3.1, 2.3.3.16, 2.3.3.3
   Acetyl-CoA + Water + Oxaloacetate → Citrate + Coenzyme A + proton  (cytosol)

14. Oxaloacetate synthase, reversible (OAASr), EC 2.3.3.1, 2.3.3.3, 4.1.3.7
   Citrate + Coenzyme A + proton ⇌ Acetyl-CoA + Water + Oxaloacetate  (cytosol)
   Genes: 1221256.3.2308.peg
   MetaNetX MNXR1298

15. Malate Dehydrogenase (MDH), EC 1.1.1.299, 1.1.1.37
   L-malate + Nicotinamide adenine dinucleotide ⇌ proton + Nicotinamide adenine dinucleotide - reduced + Oxaloacetate  (cytosol)
   Genes: 1221256.3.10_38.peg
   Rhea 21435; KEGG R00342; MetaNetX MNXR101439

16. Malate dehydrogenase (ubiquinone 8 as acceptor) (MDH2), EC 1.1.5.4
   L-malate + Ubiquinone-8 → Oxaloacetate + Ubiquinol-8  (cytosol)
   Genes: 1221256.3.1593_40.peg
   MetaNetX MNXR69427

17. Malate dehydrogenase (menaquinone 8 as acceptor) (MDH3), EC 1.1.5.4
   L-malate + Menaquinone 8 → Menaquinol 8 + Oxaloacetate  (cytosol)
   Genes: 1221256.3.1593_40.peg
   MetaNetX MNXR26688

18. malic enzyme (NAD) (ME1), EC 1.1.1.38
   L-malate + Nicotinamide adenine dinucleotide → Carbon dioxide + Nicotinamide adenine dinucleotide - reduced + Pyruvate  (cytosol)
   Genes: B752_RS0104640
   MetaNetX MNXR3470

19. succinate dehydrogenase (irreversible) (menaquinone8) (SUCDimq)
   Menaquinone 8 + Succinate → Fumarate + Menaquinol 8  (cytosol)
   Genes: 1221256.3.2306_33.peg or 1221256.3.2307_29.peg

20. succinyl-CoA synthetase (ADP-forming) (SUCOAS), EC 6.2.1.5
   ATP + Coenzyme A + Succinate ⇌ ADP + hydrogenphosphate + Succinyl-CoA  (cytosol)
   Genes: 1221256.3.2298_20.peg or 1221256.3.2299_21.peg
   MetaNetX MNXR4958

21. succinyl-CoA:enzyme N6-(dihydrolipoyl)lysine S-succinyltransferase, irreversible (r0556ci)
   dihydrolipoamide + Succinyl-CoA → S-Succinyldihydrolipoamide + Coenzyme A  (cytosol)
   Genes: 1221256.3.2300_13.peg or 1221256.3.2301_12.peg or 1221256.3.2302_11.peg